Cardiolipin Biosynthesis CL(i-15:0/i-16:0/24:0/a-25:0) (PW545581)

Organism: Mus musculus
Category: Metabolic
Propagated by homology from PW465719

Reactions among these elements:
1. Dihydroxyacetone phosphate + NADH => Glycerol 3-phosphate + NAD; catalyst: Glycerol-3-phosphate dehydrogenase [NAD(+)], cytoplasmic (Gpd1)
2. Isopentadecanoyl-CoA + Glycerol 3-phosphate => Coenzyme A + LysoPA(i-15:0/0:0); catalyst: Glycerol-3-phosphate acyltransferase

Proteins:
Glycerol-3-phosphate dehydrogenase [NAD(+)], cytoplasmic (Gpd1, P13707); Glycerol-3-phosphate dehydrogenase [NAD(+)], cytoplasmic (Gpd1, Q5DTS5); 1-Acyl-sn-glycerol-3-phosphate acyltransferase epsilon (Agpat5, Q9D1E8); 1-acyl-sn-glycerol-3-phosphate acyltransferase epsilon (Agpat5, Q8CGN6); Phosphatidate cytidylyltransferase 2 (Cds2, Q99L43); Phosphatidate cytidylyltransferase 2 (Cds2, Q6NSU1); CDP-diacylglycerol--glycerol-3-phosphate 3-phosphatidyltransferase, mitochondrial (Pgs1, Q8BHF7); CDP-diacylglycerol--glycerol-3-phosphate 3-phosphatidyltransferase, mitochondrial (Pgs1, Q8R4R7); Phosphatidylglycerophosphatase and protein-tyrosine phosphatase 1 (Ptpmt1, Q66GT5); Phosphatidylglycerophosphatase and protein-tyrosine phosphatase 1 (Ptpmt1, Q9D622); Glycerol-3-phosphate acyltransferase; Cardiolipin synthase

Genes in the diagram:
Gpam, Crls1

Metabolites:
CDP-DG(i-15:0/i-16:0); Coenzyme A; Cytidine monophosphate; Cytidine triphosphate; Dihydroxyacetone phosphate; Glycerol 3-phosphate; Hydrogen Ion; Isohexadecanoyl-CoA; Isopentadecanoyl-CoA; LysoPA(i-15:0/0:0); NAD; NADH; PG(16:0/16:0); Phosphate; Pyrophosphate; Water

Summary:
Cardiolipin (CL) is an important component of the inner mitochondrial membrane where it constitutes about 20% of the total lipid composition. It is essential for the optimal function of numerous enzymes that are involved in mitochondrial energy metabolism (Wikipedia). Cardiolipin biosynthesis occurs mainly in the mitochondria, but there also exists an alternative synthesis route for CDP-diacylglycerol that takes place in the endoplasmic reticulum. This second route may supplement this pathway. All membrane-localized enzymes are coloured dark green in the image. First, dihydroxyacetone phosphate (or glycerone phosphate) from glycolysis is used by the cytosolic enzyme glycerol-3-phosphate dehydrogenase [NAD(+)] to synthesize sn-glycerol 3-phosphate. Second, the mitochondrial outer membrane enzyme glycerol-3-phosphate acyltransferase esterifies an acyl-group to the sn-1 position of sn-glycerol 3-phosphate to form 1-acyl-sn-glycerol 3-phosphate (lysophosphatidic acid or LPA). Third, the enzyme 1-acyl-sn-glycerol-3-phosphate acyltransferase converts LPA into phosphatidic acid (PA or 1,2-diacyl-sn-glycerol 3-phosphate) by esterifying an acyl-group to the sn-2 position of the glycerol backbone. PA is then transferred to the inner mitochondrial membrane to continue cardiolipin synthesis. Fourth, magnesium-dependent phosphatidate cytidylyltransferase catalyzes the conversion of PA into CDP-diacylglycerol. Fifth, CDP-diacylglycerol--glycerol-3-phosphate 3-phosphatidyltransferase synthesizes phosphatidylglycerophosphate (PGP). Sixth, phosphatidylglycerophosphatase and protein-tyrosine phosphatase dephosphorylates PGP to form phosphatidylglycerol (PG). Last, cardiolipin synthase catalyzes the synthesis of cardiolipin by transferring a phosphatidyl group from a second CDP-diacylglycerol to PG. It requires a divalent metal cation cofactor.